Naphthalene degradation in Clostridioides difficile R20291
Subsystem of Clostridium difficile R20291 (csbl/Jenior_CdifficileGENRE_2021), a genome-scale metabolic model of Clostridioides difficile R20291. It holds 8 reactions and 6 genes.
The model file names no subsystems; reactions are grouped by the subsystem or pathway that their identifiers have in BiGG, VMH, KEGG or MetaCyc, so a group may be only a fragment of its pathway.

- H2O + NAD + 3-Methylsalicylaldehyde ⇌ NADH + 2 H+ + 3-Methylsalicylate in the cytosol. rxn04723 (EC 1.2.1.-), encoded by 645463.3.peg.3276.
- Fumarate + 2-Methylnaphthalene → Naphthyl-2-methyl-succinic acid in the cytosol. rxn04712 (EC 4.1.99.-), encoded by 645463.3.peg.295.
- NAD + (2-Naphthyl)methanol ⇌ NADH + H+ + 2-Naphthaldehyde in the cytosol. (2-naphthyl)methanol:NAD+ oxidoreductase (EC 1.1.1.1), encoded by 645463.3.peg.2965 or 645463.3.peg.3007 or 645463.3.peg.3110 or 645463.3.peg.361.
- H2O + NAD + 2-Naphthaldehyde ⇌ NADH + 2 H+ + 2-Naphthoic acid in the cytosol. rxn04737 (EC 1.2.1.-), encoded by 645463.3.peg.3276.
- H2O + NAD + Salicylaldehyde ⇌ NADH + 2 H+ + SALC in the cytosol. salicylaldehyde:NAD+ oxidoreductase (EC 1.2.1.-, 1.2.1.65), encoded by 645463.3.peg.3276.
- NAD + 1-Naphthalenemethanol ⇌ NADH + H+ + 1-Naphthaldehyde in the cytosol. 1-hydroxymethylnaphthalene:NAD+ oxidoreductase (EC 1.1.1.1), encoded by 645463.3.peg.2965 or 645463.3.peg.3007 or 645463.3.peg.3110 or 645463.3.peg.361.
- H2O + NAD + 1-Naphthaldehyde ⇌ NADH + 2 H+ + 1-Naphthoic acid in the cytosol. rxn04727 (EC 1.2.1.-), encoded by 645463.3.peg.3276.
- H2O + NAD + 4-Hydroxymethylsalicylaldehyde ⇌ NADH + 2 H+ + 4-Hydroxymethylsalicylate in the cytosol. rxn04744 (EC 1.2.1.-), encoded by 645463.3.peg.3276.